Selenocompound metabolism in Anaplasma phagocytophilum str. Webster
Subsystem of 1359162.3 (emmamglass/PATHGENN), a genome-scale metabolic model of Anaplasma phagocytophilum str. Webster. It holds 4 reactions and 10 genes.
The model file names no subsystems; reactions are grouped by the subsystem or pathway that their identifiers have in BiGG, VMH, KEGG or MetaCyc, so a group may be only a fragment of its pathway.
The model names genes by KEGG entries, such as taz:TREAZ_1731. These are probably homologs, not this organism's own genes.

1. ATP:selenate adenylyltransferase, EC 2.7.7.4
   Selenate + ATP <-> PPi + Adenylylselenate  (cytosol)
   Genes: taz:TREAZ_1731 or star:G3545_22785 or ksc:CD178_02331 or myn:MyAD_03765 or trb:HB776_07385

2. Hydrogen selenide:NADP+ oxidoreductase, EC 1.8.1.-, 1.8.1.9
   Selenite + 3 NADPH + 4 H+ <-> Selenide + 3 H2O + 3 NADP  (cytosol)
   Genes: rha:RHA1_ro11234 or aph:APH_0658 or sali:L593_11230 or apha:WSQ_03455

3. methaneselenol:NADP+ oxidoreductase, EC 1.8.1.9
   Methylselenic acid + 2 NADPH + 3 H+ <-> Methaneselenol + 2 H2O + 2 NADP  (cytosol)
   Genes: rha:RHA1_ro11234 or aph:APH_0658 or sali:L593_11230 or apha:WSQ_03455

4. 5-methyltetrahydropteroyltri-L-glutamate:L-selenohomocysteine Se-methyltransferase, EC 2.1.1.13, 2.1.1.14
   5-Methyltetrahydropteroyltri-L-glutamate + Selenohomocysteine <-> Tetrahydropteroyltri-L-glutamate + Selenomethionine  (cytosol)
   Genes: daa:AKL17_2636

Genes: taz:TREAZ_1731, star:G3545_22785, ksc:CD178_02331, myn:MyAD_03765, trb:HB776_07385, rha:RHA1_ro11234, aph:APH_0658, sali:L593_11230, apha:WSQ_03455, daa:AKL17_2636